One subsystem of AGORA 1.03 Bifidobacterium bifidum PRL2010, a genome-scale metabolic model of Bifidobacterium bifidum PRL2010: 4 reactions and 3 genes.

1. Adenine Phosphoribosyltransferase, EC 2.4.2.7, 2.4.2.8
   Adenine + 5-Phospho-alpha-D-ribose 1-diphosphate → AMP + Diphosphate  (cytosol)
   Genes: 702459.6.peg.1056

2. Guanine Phosphoribosyltransferase, EC 2.4.2.22, 2.4.2.7, 2.4.2.8
   Guanine + 5-Phospho-alpha-D-ribose 1-diphosphate → GMP + Diphosphate  (cytosol)
   Genes: 702459.6.peg.1515

3. Hypoxanthine Phosphoribosyltransferase (Hypoxanthine), EC 2.4.2.8
   Hypoxanthine + 5-Phospho-alpha-D-ribose 1-diphosphate → IMP + Diphosphate  (cytosol)
   Genes: 702459.6.peg.1515

4. uracil phosphoribosyltransferase, EC 2.4.2.9
   5-Phospho-alpha-D-ribose 1-diphosphate + uracil → Diphosphate + UMP  (cytosol)
   Genes: 702459.6.peg.168

Genes: 702459.6.peg.1056, 702459.6.peg.1515, 702459.6.peg.168

Subsystem: Nucleotide salvage pathway